Organism: Saccharomyces cerevisiae
Category: Metabolic

Description
The biosynthesis of cardiolipin (CL) begins in the endoplasmic reticulum. Glycerone phosphate interacts with an NADPH resulting in the release of NADP and glycerol 3-phosphate. Glycerol 3-phosphate reacts with glycerol-3-phosphate O-acyltransferase resulting in the release of 1-acyl-sn-glycerol 3-phosphate (lysophosphatidic acid or LysoPA). The resulting compound reacts with an acyl-CoA via lysophosphatidate acyltransferase, resulting in the release of a phosphatidic acid (PA or 1,2-diacyl-sn-glycerol 3-phosphate). Phosphatidic acid is transported to the mitochondrial outer membrane. Once in, it gets transported into the mitochondrial inner membrane. The phosphatidic acid reacts with cytidine triphosphate through a phosphatidate cytidyltransferase resulting in the release of a CDP-diacylglycerol (CDP-DG). The resulting compound reacts with a glycerol 3-phosphate through a CDP-diacylglycerol-glycerol-3-phosphate 3-phosphatidyltransferase resulting in the release of cytidine monophosphate and phosphatidylglycerophosphate (PGP). PGP reacts with phosphatidylglycerophosphatase GEP4 resulting in the release of phosphatidylglycerol (PG). PG reacts with a CDP-DG through a cardiolipin synthase resulting in the release of CL and cytidine monophosphate. Cardiolipin remodelling begins with the removal of an acyl chain to form 1-monolysocardiolipin (1-MLCL) via the lipase Cld1p. This is followed by the enzyme Taz1p transferring an acyl chain from a phospholipid (e.g. phosphatidylcholine) to reform cardiolipin.

Reactions and transport
1. Hydrogen Ion + Glycerone phosphate + NADPH => NADP + Glycerol 3-phosphate
2. (2E)-Hexadecenoyl-CoA + Glycerol 3-phosphate => Coenzyme A + 1-palmitoylglycerol 3-phosphate; catalysed by Glycerol-3-phosphate O-acyltransferase (GPT2, SCT1)
3. Palmityl-CoA + 1-palmitoylglycerol 3-phosphate => Coenzyme A + PA(14:1(9Z)/16:0); catalysed by oleoyl-CoA: lysophosphatidate acyltransferase (LOA1, ALE1, TGL4, SLC1, TGL5)
4. Transport: PA(14:1(9Z)/16:0) [Mitochondrial Outer Membrane] => PA(14:1(9Z)/16:0) [Inner Membrane]; transporter: Ups1/Mdm35p heterodimer (UPS1, MDM35)
5. Transport: PA(14:1(9Z)/16:0) [Endoplasmic Reticulum] => PA(14:1(9Z)/16:0) [Mitochondrial Outer Membrane]; transporter: ERMES COMPLEX (MMM1, MDM12, MDM10, MDM34)
6. Cytidine triphosphate + Hydrogen Ion + PA(14:1(9Z)/16:0) => Pyrophosphate + CDP-DG(14:1(9Z)/16:0); catalysed by Phosphatidate cytidylyltransferase (CDS1, TAM41); EC 2.7.7.41
7. CDP-DG(14:1(9Z)/16:0) + Glycerol 3-phosphate => Cytidine monophosphate + PGP(14:1(9Z)/16:0) + Hydrogen Ion; catalysed by CDP-diacylglycerol--glycerol-3-phosphate 3-phosphatidyltransferase (PGS1); EC 2.7.8.5
8. Water + PGP(14:1(9Z)/16:0) => PG(14:1(9Z)/16:0) + Phosphate; catalysed by Phosphatidylglycerophosphatase GEP4, mitochondrial (GEP4); EC 3.1.3.27
9. PG(14:1(9Z)/16:0) + CDP-DG(16:1(9Z)/24:0) => Cytidine monophosphate + CL(14:1(9Z)/16:0/16:1(9Z)/24:0) + Hydrogen Ion; catalysed by Cardiolipin synthase (CMP-forming) (CRD1); EC 2.7.8.41
10. CL(14:1(9Z)/16:0/16:1(9Z)/24:0) => CL(14:1(9Z)/16:0/16:1(9Z)/24:0) (the change is not specified)
11. CL(14:1(9Z)/16:0/16:1(9Z)/24:0) => 1-MLCL(0:0/14:1(9Z)/16:0/16:1(9Z)); catalysed by lipase Cldp1 (CENPK1137D_3078)
12. 1-MLCL(0:0/14:1(9Z)/16:0/16:1(9Z)) => 2-MLCL(14:1(9Z)/16:0/16:1(9Z)/0:0)
13. 2-MLCL(14:1(9Z)/16:0/16:1(9Z)/0:0) => 2-MLCL(14:1(9Z)/16:0/16:1(9Z)/0:0) (the change is not specified)
14. 2-MLCL(14:1(9Z)/16:0/16:1(9Z)/0:0) => CL(14:1(9Z)/16:0/16:1(9Z)/24:0); catalysed by transacylase Taz1p (CENPK1137D_1833)

Proteins
Glycerol-3-phosphate O-acyltransferase 2 (GPT2, P36148); Glycerol-3-phosphate O-acyltransferase 1 (SCT1, P32784); acyl-CoA:lyso-phospholipid acyltransferase (ALE1, Q08548); Probable 1-acyl-sn-glycerol-3-phosphate acyltransferase (SLC1, P33333); Lipase 4 (TGL4, P36165); Lysophosphatidic acid:oleoyl-CoA acyltransferase 1 (LOA1, Q06508); Lipase 5 (TGL5, Q12043); CDP-diacylglycerol--glycerol-3-phosphate 3-phosphatidyltransferase (PGS1, P25578); Phosphatidate cytidylyltransferase, mitochondrial (TAM41, P53230); Phosphatidylglycerophosphatase GEP4, mitochondrial (GEP4, P38812); Protein UPS1, mitochondrial (UPS1, Q05776); Mitochondrial distribution and morphology protein 34 (MDM34, P53083); Phosphatidate cytidylyltransferase (CDS1, P38221); Mitochondrial distribution and morphology protein 35 (MDM35, O60200); Maintenance of mitochondrial morphology protein 1 (MMM1, P41800); Mitochondrial distribution and morphology protein 10 (MDM10, P18409); Mitochondrial distribution and morphology protein 12 (MDM12, Q92328); Cardiolipin synthase (CMP-forming) (CRD1, Q07560); lipase Cldp1 (CENPK1137D_3078, N1P9W4); transacylase Taz1p (CENPK1137D_1833, N1NWI7)

Metabolites
(2E)-Hexadecenoyl-CoA; 1-MLCL(0:0/14:1(9Z)/16:0/16:1(9Z)); 1-palmitoylglycerol 3-phosphate; 2-MLCL(14:1(9Z)/16:0/16:1(9Z)/0:0); CDP-DG(14:1(9Z)/16:0); CDP-DG(16:1(9Z)/24:0); CL(14:1(9Z)/16:0/16:1(9Z)/24:0); Coenzyme A; Cytidine monophosphate; Cytidine triphosphate; Glycerol 3-phosphate; Glycerone phosphate; Hydrogen Ion; NADP; NADPH; PA(14:1(9Z)/16:0); PG(14:1(9Z)/16:0); PGP(14:1(9Z)/16:0); Palmityl-CoA; Phosphate; Pyrophosphate; Water

Pathway: Cardiolipin Biosynthesis CL(14:1(9Z)/16:0/16:1(9Z)/24:0) (SMP0010177, PW011035)